One subsystem of Generated from the BioCyc Pathway/Genome Database Ruegeria pomeroyi DSS-3 (C-CoMP-STC/rpom-fba), a genome-scale metabolic model of an organism or community that the file does not name: 10 reactions and 7 genes.
The model file names no subsystems; reactions are grouped by the subsystem or pathway that their identifiers have in BiGG, VMH, KEGG or MetaCyc, so a group may be only a fragment of its pathway.

1. RXN-10058, EC 3.5.4.26
   H+ + 2,5-diamino-6-(5-phospho-D-ribitylamino)pyrimidin-4(3H)-one + H2O <-> 5-amino-6-(5-phospho-D-ribitylamino)uracil + ammonium  (CCO-CYTOSOL)
   Genes: ribD [SPO_RS08925]

2. RIBOPHOSPHAT-RXN, EC 3.1.3.104
   5-amino-6-(5-phospho-D-ribitylamino)uracil + H2O -> 5-amino-6-(D-ribitylamino)uracil + phosphate  (CCO-CYTOSOL)

3. LUMAZINESYN-RXN, EC 2.5.1.78
   5-amino-6-(D-ribitylamino)uracil + 1-deoxy-L-glycero-tetrulose 4-phosphate -> H+ + 6,7-dimethyl-8-(1-D-ribityl)lumazine + phosphate + 2 H2O  (CCO-CYTOSOL)
   Genes: SPO_RS01365 or SPO_RS08960

4. RIBOFLAVIN-SYN-RXN, EC 2.5.1.9
   H+ + 2 6,7-dimethyl-8-(1-D-ribityl)lumazine -> 5-amino-6-(D-ribitylamino)uracil + riboflavin  (CCO-CYTOSOL)
   Genes: SPO_RS08945

5. RIBOFLAVINKIN-RXN, EC 2.7.1.26
   ATP + riboflavin -> FMN + ADP + H+  (CCO-CYTOSOL)
   Genes: SPO_RS15980

6. FADSYN-RXN, EC 2.7.7.2
   FMN + ATP + H+ <-> FAD + diphosphate  (CCO-CYTOSOL)
   Genes: SPO_RS15980

7. GTP-CYCLOHYDRO-II-RXN, EC 3.5.4.25
   4 H2O + GTP -> 3 H+ + 2 phosphate + 2,5-diamino-6-(5-phospho-D-ribosylamino)pyrimidin-4(3H)-one + formate  (CCO-CYTOSOL)
   Genes: ribA [SPO_RS17350]

8. RIBOFLAVINSYNDEAM-RXN, EC 3.5.4.26
   H+ + H2O + 2,5-diamino-6-(5-phospho-D-ribosylamino)pyrimidin-4(3H)-one -> 5-amino-6-(5-phospho-D-ribosylamino)uracil + ammonium  (CCO-CYTOSOL)
   Genes: ribD [SPO_RS08925]

9. RIBOFLAVINSYNREDUC-RXN, EC 1.1.1.193
   5-amino-6-(5-phospho-D-ribosylamino)uracil + NADPH + H+ -> 5-amino-6-(5-phospho-D-ribitylamino)uracil + NADP+  (CCO-CYTOSOL)
   Genes: ribD [SPO_RS08925]

10. DIOHBUTANONEPSYN-RXN, EC 4.1.99.12
   D-ribulose 5-phosphate -> H+ + formate + 1-deoxy-L-glycero-tetrulose 4-phosphate  (CCO-CYTOSOL)
   Genes: ribB [SPO_RS08955]

Genes: ribD, SPO_RS15980, SPO_RS08945, ribA, ribB, SPO_RS01365, SPO_RS08960

Subsystem: Riboflavin metabolism